One subsystem of KBase model GCF_000006965.1, a genome-scale metabolic model of Sinorhizobium meliloti 1021: 13 reactions and 36 genes.
The model file names no subsystems; reactions are grouped by the subsystem or pathway that their identifiers have in BiGG, VMH, KEGG or MetaCyc, so a group may be only a fragment of its pathway.

- 2 H+ [cytosol] + H2 [cytosol] + Ubiquinone-8 [cytosol] -> 2 H+ [extracellular space] + Ubiquinol-8 [cytosol]. hydrogenase (ubiquinone-8: 2 protons) (EC 1.18.99.1), encoded by SMc02255.
- FADH2 + Ubiquinone-8 -> FAD + H+ + Ubiquinol-8 in the cytosol. succinate dehyrdogenase, encoded by (SMc02349 and SMc02466 and SMc02465) or SMc02463 or SMc02464.
- NADH + H+ + 2-Demethylmenaquinone 8 -> NAD + 2-Demethylmenaquinol 8 in the cytosol. quinone reductase (EC 1.6.5.2, 1.6.5.3), encoded by SM_b20861 and SMc04452.
- H2O [cytosol] + D-Glucose [cytosol] + Ubiquinone-8 [extracellular space] -> H+ [cytosol] + GLCN [cytosol] + Ubiquinol-8 [extracellular space]. Glucose dehydrogenase (ubiquinone-8 as acceptor), encoded by SMc00110.
- NADH [cytosol] + NADP [cytosol] + 2 H+ [extracellular space] <-> NAD [cytosol] + NADPH [cytosol] + 2 H+ [cytosol]. NAD(P) transhydrogenase (EC 1.6.1.1), encoded by (SMc03939 and SMc03950 and SMc03938) or SMc00300.
- L-Lactate + Ubiquinone-8 -> Pyruvate + Ubiquinol-8 in the cytosol. lactate oxidation (EC 1.1.2.3), encoded by SMc01740 and SMc01712 and SMa0404 and SM_b20850 and SM_b20858.
- Formate [cytosol] + 3 H+ [cytosol] + Ubiquinone-8 [cytosol] -> CO2 [cytosol] + 2 H+ [extracellular space] + Ubiquinol-8 [cytosol]. formate dehydrogenase (quinone-8: 2 protons) (EC 1.2.2.1), encoded by SMa0002 and SMa0007 and SMa0005.
- 2 H+ [cytosol] + Nitrate [cytosol] + Ubiquinol-8 [cytosol] -> H2O [cytosol] + 2 H+ [extracellular space] + Nitrite [cytosol] + Ubiquinone-8 [cytosol]. Nitrate reductase (Ubiquinol-8) (EC 1.7.99.4), encoded by SM_b20986 or SMa1236 or (SMa1233 and SMa0659 and SMa0657 and SMa1232).
- 2 H+ [cytosol] + Nitrate [cytosol] + Menaquinol 8 [cytosol] <-> H2O [cytosol] + 2 H+ [extracellular space] + Nitrite [cytosol] + Menaquinone 8 [cytosol]. Nitrate reductase (Menaquinol-8), encoded by SM_b20984 or SM_b20986 or SMa1236.
- NADH + H+ + Menaquinone 8 -> NAD + Menaquinol 8 in the cytosol. NADH dehydrogenase (menaquinone-8 & 0 protons) (EC 1.6.5.3), encoded by SM_b20861 and SMc04452.
- 0.5 O2 [cytosol] + 2 H+ [cytosol] + Menaquinol 8 [cytosol] -> H2O [cytosol] + 2 H+ [extracellular space] + Menaquinone 8 [cytosol]. cytochrome oxidase bd (menaquinol-8: 2 protons), encoded by SMc00188 or SM_b21487 or SMc02255 or SMc00187 or SM_b21489 or SMc02254 or SMc02463 or SM_b22024 or SM_b21488.
- Glycerol-3-phosphate + Menaquinone 8 -> Glycerone-phosphate + Menaquinol 8 in the cytosol. glycerol-3-phosphate dehydrogenase (menaquinone-8) (EC 1.1.99.5), encoded by SMc02520.
- L-Lactate + Menaquinone 8 -> Pyruvate + Menaquinol 8 in the cytosol. L-Lactate dehydrogenase (menaquinone) (EC 1.1.2.3), encoded by SMc01740 and SMc01712 and SMa0404 and SM_b20850 and SM_b20858.

Subsystem: Oxidative Phosphorylation